# Terpenoid backbone biosynthesis - Burkholderia thailandensis 2002721723
KEGG pathway btq00900
Organism: Burkholderia thailandensis 2002721723 (Prokaryotes > Bacteria > Betaproteobacteria > Burkholderia)
The steps and any description are KEGG's general ones. This genome's genes are matched to them by orthology.
Class: Metabolism > Metabolism of terpenoids and polyketides

C5 isoprenoid biosynthesis, non-mevalonate pathway (module M00096, partly present):
(1) D-Glyceraldehyde 3-phosphate + Pyruvate <=> 1-Deoxy-D-xylulose 5-phosphate. Pyruvate + D-Glyceraldehyde 3-phosphate <=> 1-Deoxy-D-xylulose 5-phosphate + CO2 (R05636, EC 2.2.1.7). Catalysed by 1-deoxy-D-xylulose-5-phosphate synthase: dxs (BTQ_3907).
(2) 1-Deoxy-D-xylulose 5-phosphate => 2-C-Methyl-D-erythritol 4-phosphate. 2-C-Methyl-D-erythritol 4-phosphate + NADP+ <=> 1-Deoxy-D-xylulose 5-phosphate + NADPH + H+ (R05688, EC 1.1.1.267). Catalysed by 1-deoxy-D-xylulose-5-phosphate reductoisomerase: dxr (BTQ_1877).
(3) 2-C-Methyl-D-erythritol 4-phosphate => 4-(Cytidine 5'-diphospho)-2-C-methyl-D-erythritol. 2-C-Methyl-D-erythritol 4-phosphate + CTP <=> 4-(Cytidine 5'-diphospho)-2-C-methyl-D-erythritol + Diphosphate (R05633, EC 2.7.7.60). Catalysed by 2-C-methyl-D-erythritol 4-phosphate cytidylyltransferase: ispD (BTQ_1822).
(4) 4-(Cytidine 5'-diphospho)-2-C-methyl-D-erythritol => 2-Phospho-4-(cytidine 5'-diphospho)-2-C-methyl-D-erythritol. 4-(Cytidine 5'-diphospho)-2-C-methyl-D-erythritol + ATP <=> 2-Phospho-4-(cytidine 5'-diphospho)-2-C-methyl-D-erythritol + ADP (R05634, EC 2.7.1.148). Catalysed by 4-diphosphocytidyl-2-C-methyl-D-erythritol kinase: ispE (BTQ_497).
(5) 2-Phospho-4-(cytidine 5'-diphospho)-2-C-methyl-D-erythritol => 2-C-Methyl-D-erythritol 2,4-cyclodiphosphate. 2-Phospho-4-(cytidine 5'-diphospho)-2-C-methyl-D-erythritol <=> 2-C-Methyl-D-erythritol 2,4-cyclodiphosphate + CMP (R05637, EC 4.6.1.12). Catalysed by 2-C-methyl-D-erythritol 2,4-cyclodiphosphate synthase: ispF (BTQ_1821).
(6) 2-C-Methyl-D-erythritol 2,4-cyclodiphosphate => 1-Hydroxy-2-methyl-2-butenyl 4-diphosphate. 2-C-Methyl-D-erythritol 2,4-cyclodiphosphate + 2 Reduced ferredoxin <=> 1-Hydroxy-2-methyl-2-butenyl 4-diphosphate + H2O + 2 Oxidized ferredoxin (R08689, EC 1.17.7.1). Catalysed by (E)-4-hydroxy-3-methylbut-2-enyl-diphosphate synthase: ispG (BTQ_1685). Alternatively: 1-Hydroxy-2-methyl-2-butenyl 4-diphosphate + H2O + Oxidized flavodoxin <=> 2-C-Methyl-D-erythritol 2,4-cyclodiphosphate + Reduced flavodoxin (R10859, EC 1.17.7.3). Catalysed by (E)-4-hydroxy-3-methylbut-2-enyl-diphosphate synthase: ispG.
(7) 1-Hydroxy-2-methyl-2-butenyl 4-diphosphate => Isopentenyl diphosphate. 1-Hydroxy-2-methyl-2-butenyl 4-diphosphate + 2 Reduced ferredoxin + 2 H+ <=> Isopentenyl diphosphate + 2 Oxidized ferredoxin + H2O (R05884, EC 1.17.7.4). Catalysed by 4-hydroxy-3-methylbut-2-en-1-yl diphosphate reductase: ispH (BTQ_5533), ispH (BTQ_803).
(8) Isopentenyl diphosphate <=> Dimethylallyl diphosphate. Reaction R01123. No gene is listed for this step.

C10-C20 isoprenoid biosynthesis, bacteria (module M00364, partly present):
(1) Dimethylallyl diphosphate + Isopentenyl diphosphate => Geranyl diphosphate. Dimethylallyl diphosphate + Isopentenyl diphosphate <=> Diphosphate + Geranyl diphosphate (R01658, EC 2.5.1.1). Catalysed by farnesyl diphosphate synthase: BTQ_3906.
(2) Geranyl diphosphate + Isopentenyl diphosphate => trans,trans-Farnesyl diphosphate. Geranyl diphosphate + Isopentenyl diphosphate <=> Diphosphate + trans,trans-Farnesyl diphosphate (R02003, EC 2.5.1.10). Catalysed by farnesyl diphosphate synthase: BTQ_3906.
(3) trans,trans-Farnesyl diphosphate + Isopentenyl diphosphate => Geranylgeranyl diphosphate. Reaction R02061. No gene is listed for this step.

Further reactions:
* Acetyl-CoA <=> Acetoacetyl-CoA. 2 Acetyl-CoA <=> CoA + Acetoacetyl-CoA (R00238, EC 2.3.1.9). Catalysed by acetyl-CoA C-acetyltransferase: BTQ_80, BTQ_366, BTQ_1771, BTQ_1658, BTQ_1663.
* trans-Anhydromevalonate 5-phosphate => Isopentenyl phosphate. trans-Anhydromevalonate 5-phosphate <=> Isopentenyl phosphate + CO2 (R12895, EC 4.1.1.126). Catalysed by flavin prenyltransferase: BTQ_2870.
* 1-Hydroxy-2-methyl-2-butenyl 4-diphosphate => Dimethylallyl diphosphate. Dimethylallyl diphosphate + 2 Oxidized ferredoxin + H2O <=> 1-Hydroxy-2-methyl-2-butenyl 4-diphosphate + 2 Reduced ferredoxin + 2 H+ (R08210, EC 1.17.7.4). Catalysed by 4-hydroxy-3-methylbut-2-en-1-yl diphosphate reductase: ispH.
* trans,trans-Farnesyl diphosphate => di-trans,poly-cis-Undecaprenyl diphosphate. trans,trans-Farnesyl diphosphate + 8 Isopentenyl diphosphate <=> di-trans,poly-cis-Undecaprenyl diphosphate + 8 Diphosphate (R06447, EC 2.5.1.31). Catalysed by undecaprenyl diphosphate synthase: uppS (BTQ_1879).
* trans,trans-Farnesyl diphosphate => all-trans-Octaprenyl diphosphate. trans,trans-Farnesyl diphosphate + 5 Isopentenyl diphosphate <=> all-trans-Octaprenyl diphosphate + 5 Diphosphate (R09248, EC 2.5.1.90). Catalysed by octaprenyl-diphosphate synthase: BTQ_2789.
* S-Farnesyl protein => Protein C-terminal S-farnesyl-L-cysteine. S-Farnesyl protein + H2O <=> Protein C-terminal S-farnesyl-L-cysteine + Peptide (R09845, EC 3.4.24.84). Catalysed by STE24 endopeptidase: BTQ_2250.
